Lactobacillus plantarum strain FlyG20.2.6 (Tjmoutinho/Lactobacillus): Biosynthesis of unsaturated fatty acids
Organism: Lactiplantibacillus plantarum
10 reactions and 1 gene.
The model file names no subsystems; reactions are grouped by the subsystem or pathway that their identifiers have in BiGG, VMH, KEGG or MetaCyc, so a group may be only a fragment of its pathway.

reaction | equation | compartment | EC | gene rule | PMID
rxn11713 | H2O + alpha-Linolenoyl-CoA ⇌ CoA + 2 H+ + Linolenate | cytosol | 3.1.2.2 | 1590_._609_._peg_._2883 | -
rxn11714 | H2O + (5Z,8Z,11Z,14Z,17Z)-Icosapentaenoyl-CoA ⇌ CoA + 2 H+ + Eicosapentaenoic acid | cytosol | 3.1.2.2 | 1590_._609_._peg_._2883 | -
Linoleoyl-CoA hydrolase | H2O + Linoleoyl-CoA ⇌ CoA + 2 H+ + Linoleate | cytosol | 3.1.2.-, 3.1.2.2 | 1590_._609_._peg_._2883 | -
Oleoyl-CoA hydrolase | H2O + Oleoyl-CoA ⇌ CoA + 2 H+ + Oleate | cytosol | 3.1.2.-, 3.1.2.2 | 1590_._609_._peg_._2883 | -
rxn11718 | H2O + Arachidonyl-CoA ⇌ CoA + 2 H+ + Arachidonate | cytosol | 3.1.2.2 | 1590_._609_._peg_._2883 | -
Icosanoyl-CoA hydrolase | H2O + Icosanoyl-CoA ⇌ CoA + 2 H+ + Arachidic acid | cytosol | 3.1.2.2 | 1590_._609_._peg_._2883 | -
rxn11715 | H2O + (4Z,7Z,10Z,13Z,16Z,19Z)-Docosahexaenoyl-CoA ⇌ CoA + 2 H+ + Docosahexaenoic acid | cytosol | 3.1.2.2 | 1590_._609_._peg_._2883 | -
Stearoyl-CoA hydrolase | H2O + strcoa ⇌ CoA + H+ + ocdca | cytosol | 3.1.2.2 | 1590_._609_._peg_._2883 | -
rxn11717 | H2O + 8,11,14-Icosatrienoyl-CoA ⇌ CoA + 2 H+ + 8,11,14-Icosatrienoate | cytosol | 3.1.2.2 | 1590_._609_._peg_._2883 | -
rxn11716 | H2O + gamma-Linolenoyl-CoA ⇌ CoA + 2 H+ + Gamolenic acid | cytosol | 3.1.2.2 | 1590_._609_._peg_._2883 | -